One subsystem of reduced_model_ZeLa_P2_Bio145 (LewisLabUCSD/iCHO3K), a genome-scale metabolic model of an organism or community that the file does not name: 49 reactions and 43 genes.

- h2o + oxidized thioredoxin + dctp c9h12n3o13p3 ⇌ reduced thioredoxin + ctp c9h12n3o14p3 in the cytosol. 2-Deoxyadenosine 5-Diphosphate:Oxidized-Thioredoxin 2-Oxidoreductase, encoded by Rrm2b and Rrm1 and Rrm2.
- h2o + oxidized thioredoxin + dutp c9h11n2o14p3 ⇌ reduced thioredoxin + Uridine 5'-triphosphate in the cytosol. 2-Deoxyadenosine 5-Diphosphate:Oxidized-Thioredoxin 2-Oxidoreductase, encoded by Rrm2b and Rrm1 and Rrm2.
- atp c10h12n5o13p3 + h2o + l-glutamine + Uridine 5'-triphosphate → 2 H+ + l-glutamate(1-) + phosphate + adp c10h12n5o10p2 + ctp c9h12n3o14p3 in the cytosol. CTP synthase (glutamine) (EC 6.3.4.2), encoded by Ctps2 or Ctps1.
- h2o + Uridine 5'-triphosphate → H+ + diphosphate + ump c9h11n2o9p in the extracellular space. Nucleoside triphosphate pyrophosphorylase (utp) (EC 3.6.1.8, 3.6.1.9), encoded by Itpa.
- 2 atp c10h12n5o13p3 + h2o + l-glutamine + bicarbonate → 2 H+ + l-glutamate(1-) + phosphate + 2 adp c10h12n5o10p2 + carbamoyl phosphate in the cytosol. carbamoyl-phosphate synthase (glutamine-hydrolysing) (EC 6.3.5.5), encoded by Cad.
- l-aspartate(1-) + carbamoyl phosphate ⇌ H+ + phosphate + n-carbamoyl-l-aspartate in the cytosol. aspartate carbamoyltransferase (reversible), encoded by Cad.
- h2o + (s)-dihydroorotate; (s)-4,5-dihydroorotate ⇌ H+ + n-carbamoyl-l-aspartate in the cytosol. dihydroorotase (EC 3.5.2.3), encoded by Cad.
- H+ + h2o + cytosine → ammonium + uracil in the cytosol. Cytosine deaminase (EC 3.5.4.1), no gene assigned.
- NADP+ + 5,6-dihydrouracil ⇌ H+ + NADPH + uracil in the cytosol. Dihydrouracil Dehydrogenase (NADP) (EC 1.3.1.2), encoded by Dpyd.
- 5-phospho-alpha-d-ribose 1-diphosphate + uracil → diphosphate + ump c9h11n2o9p in the cytosol. Uracil Phosphoribosyltransferase, encoded by Uprt.
- h2o + ump c9h11n2o9p → phosphate + uridine in the cytosol. 5'-nucleotidase (UMP) (EC 3.1.3.5), encoded by Nt5c3a or Nt5c or Nt5c2.
- phosphate + uridine ⇌ alpha-d-ribose 1-phosphate + uracil in the cytosol. pyrimidine-nucleoside phosphorylase (uracil) (EC 2.4.2.2, 2.4.2.3), encoded by Upp1 or Upp2.
- NAD+ + 5,6-dihydrouracil ⇌ H+ + NADH + uracil in the cytosol. 5,6-Dihydrouracil:NAD+ oxidoreductase Pyrimidine metabolism EC:1.3.1.1, no gene assigned.
- atp c10h12n5o13p3 + uridine → H+ + adp c10h12n5o10p2 + ump c9h11n2o9p in the cytosol. uridine kinase (ATP:Uridine) (EC 2.7.1.213, 2.7.1.48), encoded by Uck1 or Uck2 or Uckl1.
- gtp c10h12n5o14p3 + uridine → H+ + gdp c10h12n5o11p2 + ump c9h11n2o9p in the cytosol. Uridine Kinase (EC 2.7.1.48), encoded by Uck1 or Uck2 or Uckl1.
- ubiquinone-10 [mitochondrion] + (s)-dihydroorotate; (s)-4,5-dihydroorotate [cytosol] → ubiquinol-10 [mitochondrion] + orotate c5h3n2o4 [cytosol]. dihydoorotic acid dehydrogenase (quinone10), encoded by Dhodh.
- diphosphate + orotidine 5'-phosphate ⇌ 5-phospho-alpha-d-ribose 1-diphosphate + orotate c5h3n2o4 in the cytosol. orotate phosphoribosyltransferase (EC 2.4.2.10), encoded by Umps.
- h2o + 5,6-dihydrouracil → H+ + n-carbamoyl-beta-alanine in the cytosol. dihydropyrimidinase (5,6-dihydrouracil) (EC 3.5.2.2), encoded by Dpys or Dpysl3 or Dpysl2.
- 2 H+ + h2o + n-carbamoyl-beta-alanine → ammonium + co2 + beta-alanine in the cytosol. b-ureidopropionase (EC 3.5.1.6), encoded by Upb1.
- atp c10h12n5o13p3 + dtmp c10h13n2o8p → adp c10h12n5o10p2 + dtdp c10h13n2o11p2 in the mitochondrion. dTMP kinase in mitochondria (EC 2.7.4.12, 2.7.4.13, 2.7.4.9), encoded by Dtymk.
- datp c10h12n5o12p3 + dtmp c10h13n2o8p ⇌ dadp c10h12n5o9p2 + dtdp c10h13n2o11p2 in the mitochondrion. RE0452, no gene assigned.
- datp c10h12n5o12p3 + dtdp c10h13n2o11p2 ⇌ dadp c10h12n5o9p2 + dttp c10h13n2o14p3 in the mitochondrion. RE0453, encoded by Nme4.
- h2o + dutp c9h11n2o14p3 → H+ + diphosphate + dump c9h11n2o8p in the cytosol. dUTP diphosphatase (EC 3.6.1.-, 3.6.1.23, 3.6.1.9), no gene assigned.
- h2o + dump c9h11n2o8p → phosphate + deoxyuridine in the cytosol. 5'-nucleotidase (dUMP) (EC 3.1.3.5, 3.1.3.89), encoded by Nt5c3a or Nt5c3b or Nt5c or Nt5c2.
- dgtp c10h12n5o13p3 + deoxyuridine ⇌ H+ + dgdp c10h12n5o10p2 + dump c9h11n2o8p in the cytosol. RE1530, no gene assigned.
- h2o + ump c9h11n2o9p → phosphate + uridine in the lysosome. 5'-nucleotidase (UMP), lysosome (EC 3.1.3.5), encoded by Acp2 or Acp3 or Acp6 or Acp5.
- h2o + DCMP → phosphate + 2'-deoxycytidine in the lysosome. 5'-nucleotidase (dCMP), lysosomal (EC 3.1.3.5, 3.1.3.89), encoded by Acp2 or Acp3 or Acp6 or Acp5.
- h2o + cmp c9h12n3o8p → phosphate + cytidine in the cytosol. 5'-nucleotidase (CMP) (EC 3.1.3.5, 3.1.3.91), encoded by Nt5c3a or Nt5c2 or Nt5c1a or Nt5c or Nt5e or Nt5c1b.
- H+ + h2o + cytidine → ammonium + uridine in the cytosol. cytidine deaminase (EC 3.5.4.5), encoded by Cda or Aicda.
- h2o + dtmp c10h13n2o8p → phosphate + thymidine c10h14n2o5 in the cytosol. 5'-nucleotidase (dTMP) (EC 3.1.3.35, 3.1.3.5, 3.1.3.89), encoded by Nt5c3a or Nt5c or Nt5c2 or Nt5c1a or Nt5e or Nt5c1b.
- phosphate + thymidine c10h14n2o5 ⇌ 2-deoxy-d-ribose 1-phosphate + thymine c5h6n2o2 in the cytosol. thymidine phosphorylase (EC 2.4.2.2, 2.4.2.4), encoded by Tymp.
- h2o + 2-deoxy-d-ribose 1-phosphate → phosphate + deoxyribose c5h10o4 in the cytosol. 2-deoxy-D-ribose 1-phosphate phosphorylase, no gene assigned.
- NADP+ + 5,6-dihydrothymine ⇌ H+ + NADPH + thymine c5h6n2o2 in the cytosol. dihydrouracil dehydrogenase (NADP) (EC 1.3.1.2), encoded by Dpyd.
- H+ + NADH + thymine c5h6n2o2 → NAD+ + 5,6-dihydrothymine in the cytosol. 5,6-Dihydrothymine:NAD+ oxidoreductase Pyrimidine metabolism EC:1.3.1.1, no gene assigned.
- h2o + 5,6-dihydrothymine → H+ + 3-ureidoisobutyrate in the cytosol. dihydropyrimidinase (dihydrothymine) (EC 3.5.2.2), encoded by Dpys.
- 2 H+ + h2o + 3-ureidoisobutyrate → ammonium + co2 + d-3-amino-isobutanoate in the cytosol. beta-ureidopropionase (D-3-amino-isobutanoate forming), encoded by Upb1.
- h2o + dtmp c10h13n2o8p → phosphate + thymidine c10h14n2o5 in the lysosome. 5'-nucleotidase (dTMP), lysosomal (EC 3.1.3.35, 3.1.3.5, 3.1.3.89), encoded by Acp2 or Acp3 or Acp6 or Acp5.
- H+ + orotidine 5'-phosphate → co2 + ump c9h11n2o9p in the cytosol. orotidine-5'-phosphate decarboxylase (EC 4.1.1.23), encoded by Umps.
- h2o + dgtp c10h12n5o13p3 ⇌ H+ + diphosphate + dgmp c10h12n5o7p in the extracellular space. 2-Deoxyguanosine 5-triphosphate pyrophosphohydrolase Purine metabolism EC:3.6.1.19 (EC 3.6.1.-, 3.6.1.9), encoded by Itpa.
- 2-oxoglutarate + d-3-amino-isobutanoate ⇌ l-glutamate(1-) + 2-methyl-3-oxopropanoate in the mitochondrion. (R)-3-Amino-2-methylpropanoate:2-oxoglutarate aminotransferase EC:2.6.1.22, encoded by Abat.
- datp c10h12n5o12p3 + DTMP ⇌ dtdp c10h13n2o11p2 + dadp c10h12n5o9p2 in the nucleus. RE0452, no gene assigned.
- datp c10h12n5o12p3 + dtdp c10h13n2o11p2 ⇌ dttp c10h13n2o14p3 + dadp c10h12n5o9p2 in the nucleus. RE0453, encoded by LOC100765914 or LOC100765627.
- datp c10h12n5o12p3 + dtdp c10h13n2o11p2 ⇌ dadp c10h12n5o9p2 + dttp c10h13n2o14p3 in the cytosol. RE0453, no gene assigned.
- dgtp c10h12n5o13p3 + deoxyuridine → H+ + dgdp c10h12n5o10p2 + dump c9h11n2o8p in the mitochondrion. RE1530, encoded by Tk2.
- H+ + phosphoenolpyruvate + dtdp c10h13n2o11p2 → pyruvate + dttp c10h13n2o14p3 in the cytosol. RE2954, encoded by Pkm.
- atp c10h12n5o13p3 + deoxycytidine → H+ + adp c10h12n5o10p2 + dcmp c9h12n3o7p in the cytosol. ATP:deoxycitidine 5-phosphotransferase Pyrimidine metabolism EC:2.7.1.74, encoded by Tk2.
- H+ + h2o + dcmp c9h12n3o7p → ammonium + dump c9h11n2o8p in the cytosol. dCMP deaminase (EC 3.5.4.12), encoded by Dctd.
- h2o + dcmp c9h12n3o7p → phosphate + deoxycytidine in the cytosol. 5'-nucleotidase (dCMP) (EC 3.1.3.5, 3.1.3.89), encoded by Nt5c1b or Nt5c or Guca1a or Nt5c1a or Nt5c3a or Nt5e.
- H+ + h2o + deoxycytidine → ammonium + deoxyuridine in the cytosol. deoxycytidine deaminase (EC 3.5.4.5), encoded by Cda or Aicda.

Genes: Rrm2b, Rrm1, Rrm2, Itpa, Cad, Upb1, Ctps2, Ctps1, Cda, Aicda, Tk2, Dctd, Dhodh, Dpys, Dpysl3, Dpysl2, Dtymk, Dpyd, Uprt, Nt5c3a, Nt5c3b, Nt5c, Nt5c2, Acp2, Acp3, Acp6, Acp5, Nt5c1b, Guca1a, Nt5c1a, Nt5e, Umps, Upp1, Upp2, Abat, Nme4, LOC100765914, LOC100765627, Pkm, Tymp, Uck1, Uck2, Uckl1

Subsystem: PYRIMIDINE METABOLISM